Tryptophan metabolism in Lacticaseibacillus casei DSM 20011 = JCM 1134 = ATCC 393
Subsystem of Lactobacillus casei DSM 20011 = JCM 1134 (Tjmoutinho/Lactobacillus), a genome-scale metabolic model of Lacticaseibacillus casei DSM 20011 = JCM 1134 = ATCC 393. It holds 3 reactions and 2 genes.
The model file names no subsystems; reactions are grouped by the subsystem or pathway that their identifiers have in BiGG, VMH, KEGG or MetaCyc, so a group may be only a fragment of its pathway.

- H2O + NADP + 5-(2'-Formylethyl)-4,6-dihydroxypicolinate <=> NADPH + 2 H+ + 5-(2'-Carboxyethyl)-4,6-dihydroxypicolinate in the cytosol. rxn03366 (EC 1.2.1.-), encoded by 1423732_._4_._peg_._1925.
- H2O + NAD + 5-(2'-Formylethyl)-4,6-dihydroxypicolinate <=> NADH + 2 H+ + 5-(2'-Carboxyethyl)-4,6-dihydroxypicolinate in the cytosol. rxn03365 (EC 1.2.1.-), encoded by 1423732_._4_._peg_._1925.
- NAD + CoA + H+ + 2-Oxoadipate <=> NADH + CO2 + Glutaryl-CoA in the cytosol. 2-oxoadipate dehydrogenase complex (EC 1.2.4.2, 1.8.1.4, 2.3.1.61), encoded by 1423732_._4_._peg_._1650.

Genes: 1423732_._4_._peg_._1925, 1423732_._4_._peg_._1650